ME_matrix_GlcAer_WT (opencobra/cobratoolbox): Reactions with no subsystem (part 46 of 494)
Organism: an organism or community that the file does not name
61636 reactions.

- 267 H2O + rib_70_elo1_b0386_1_cplx -> 267 EF-G.GDP + 267 EF-Tu.GDP + 22 ala1_tRNA + 16 ala2_tRNA + 6 arg1_tRNA + argX_tRNA + 7 asn1_tRNA + 10 asp1_tRNA + 4 cysT_tRNA + fmet_tRNA + 5 gln1_tRNA + 3 gln2_tRNA + 17 glu1_tRNA + 17 gly1_tRNA + 3 glyT_tRNA + 4 glyU_tRNA + 534 H+ + 4 hisR_tRNA + 21 ile1_tRNA + 12 leu1_tRNA + 6 leuU_tRNA + 16 lys1_tRNA + 13 met1_tRNA + 1340 mg2 + 9 phe1_tRNA + 534 Phosphate + 6 pro1_tRNA + pro2_tRNA + 2 proL_tRNA + 5 proM_tRNA + rib_70_elo2_b0386_1_cplx + 4 ser1_tRNA + 3 ser2_tRNA + 2 ser3_tRNA + 2 serT_tRNA + 5 serV_tRNA + 7 thr1_tRNA + thr2_tRNA + 4 thr3_tRNA + trpT_tRNA + 3 tyr1_tRNA + 17 val1_tRNA + 5 val2_tRNA + 3 val3_tRNA. tl_elo_b0386_1_rib2, no gene assigned.
- 1876 EF-G.GTP + 154 EF-Tu.GTP.ala1-tRNA + 112 EF-Tu.GTP.ala2-tRNA + 42 EF-Tu.GTP.arg1-tRNA + 7 EF-Tu.GTP.argX-tRNA + 49 EF-Tu.GTP.asn1-tRNA + 70 EF-Tu.GTP.asp1-tRNA + 28 EF-Tu.GTP.cysT-tRNA + 35 EF-Tu.GTP.gln1-tRNA + 21 EF-Tu.GTP.gln2-tRNA + 119 EF-Tu.GTP.glu1-tRNA + 119 EF-Tu.GTP.gly1-tRNA + 21 EF-Tu.GTP.glyT-tRNA + 28 EF-Tu.GTP.glyU-tRNA + 28 EF-Tu.GTP.hisR-tRNA + 147 EF-Tu.GTP.ile1-tRNA + 84 EF-Tu.GTP.leu1-tRNA + 42 EF-Tu.GTP.leuU-tRNA + 112 EF-Tu.GTP.lys1-tRNA + 91 EF-Tu.GTP.met1-tRNA + 63 EF-Tu.GTP.phe1-tRNA + 42 EF-Tu.GTP.pro1-tRNA + 7 EF-Tu.GTP.pro2-tRNA + 14 EF-Tu.GTP.proL-tRNA + 35 EF-Tu.GTP.proM-tRNA + 35 EF-Tu.GTP.ser1-tRNA + 21 EF-Tu.GTP.ser2-tRNA + 14 EF-Tu.GTP.ser3-tRNA + 14 EF-Tu.GTP.serT-tRNA + 35 EF-Tu.GTP.serV-tRNA + 49 EF-Tu.GTP.thr1-tRNA + 7 EF-Tu.GTP.thr2-tRNA + 28 EF-Tu.GTP.thr3-tRNA + 7 EF-Tu.GTP.trpT-tRNA + 21 EF-Tu.GTP.tyr1-tRNA + 119 EF-Tu.GTP.val1-tRNA + 35 EF-Tu.GTP.val2-tRNA + 21 EF-Tu.GTP.val3-tRNA + 9380 mg2 + rib_ini_b0386_7 -> rib_70_elo1_b0386_7_cplx. tl_elo_b0386_7_rib1, no gene assigned.
- 1869 H2O + rib_70_elo1_b0386_7_cplx -> 1869 EF-G.GDP + 1869 EF-Tu.GDP + 154 ala1_tRNA + 112 ala2_tRNA + 42 arg1_tRNA + 7 argX_tRNA + 49 asn1_tRNA + 70 asp1_tRNA + 28 cysT_tRNA + 7 fmet_tRNA + 35 gln1_tRNA + 21 gln2_tRNA + 119 glu1_tRNA + 119 gly1_tRNA + 21 glyT_tRNA + 28 glyU_tRNA + 3738 H+ + 28 hisR_tRNA + 147 ile1_tRNA + 84 leu1_tRNA + 42 leuU_tRNA + 112 lys1_tRNA + 91 met1_tRNA + 9380 mg2 + 63 phe1_tRNA + 3738 Phosphate + 42 pro1_tRNA + 7 pro2_tRNA + 14 proL_tRNA + 35 proM_tRNA + rib_70_elo2_b0386_7_cplx + 28 ser1_tRNA + 21 ser2_tRNA + 14 ser3_tRNA + 14 serT_tRNA + 35 serV_tRNA + 49 thr1_tRNA + 7 thr2_tRNA + 28 thr3_tRNA + 7 trpT_tRNA + 21 tyr1_tRNA + 119 val1_tRNA + 35 val2_tRNA + 21 val3_tRNA. tl_elo_b0386_7_rib2, no gene assigned.
- 1730 EF-G.GTP + 140 EF-Tu.GTP.ala1-tRNA + 40 EF-Tu.GTP.ala2-tRNA + 70 EF-Tu.GTP.arg1-tRNA + 10 EF-Tu.GTP.argU-tRNA + 10 EF-Tu.GTP.argW-tRNA + 30 EF-Tu.GTP.argX-tRNA + 80 EF-Tu.GTP.asn1-tRNA + 60 EF-Tu.GTP.asp1-tRNA + 30 EF-Tu.GTP.cysT-tRNA + 50 EF-Tu.GTP.gln1-tRNA + 40 EF-Tu.GTP.gln2-tRNA + 170 EF-Tu.GTP.glu1-tRNA + 50 EF-Tu.GTP.gly1-tRNA + 30 EF-Tu.GTP.glyT-tRNA + 20 EF-Tu.GTP.glyU-tRNA + 20 EF-Tu.GTP.hisR-tRNA + 120 EF-Tu.GTP.ile1-tRNA + 80 EF-Tu.GTP.leu1-tRNA + 20 EF-Tu.GTP.leu2-tRNA + 40 EF-Tu.GTP.leuU-tRNA + 10 EF-Tu.GTP.leuW-tRNA + 20 EF-Tu.GTP.leuZ-tRNA + 20 EF-Tu.GTP.lys1-tRNA + 30 EF-Tu.GTP.met1-tRNA + 50 EF-Tu.GTP.phe1-tRNA + 20 EF-Tu.GTP.pro1-tRNA + 20 EF-Tu.GTP.pro2-tRNA + 10 EF-Tu.GTP.proL-tRNA + 30 EF-Tu.GTP.proM-tRNA + 10 EF-Tu.GTP.ser1-tRNA + 10 EF-Tu.GTP.ser2-tRNA + 10 EF-Tu.GTP.ser3-tRNA + 20 EF-Tu.GTP.serT-tRNA + 30 EF-Tu.GTP.serV-tRNA + 30 EF-Tu.GTP.thr1-tRNA + 10 EF-Tu.GTP.thr2-tRNA + 60 EF-Tu.GTP.thr3-tRNA + 40 EF-Tu.GTP.thrU-tRNA + 20 EF-Tu.GTP.trpT-tRNA + 20 EF-Tu.GTP.tyr1-tRNA + 50 EF-Tu.GTP.val1-tRNA + 50 EF-Tu.GTP.val2-tRNA + 50 EF-Tu.GTP.val3-tRNA + 8650 mg2 + rib_ini_b0388_10 -> rib_70_elo1_b0388_10_cplx. tl_elo_b0388_10_rib1, no gene assigned.
- 1720 H2O + rib_70_elo1_b0388_10_cplx -> 1720 EF-G.GDP + 1720 EF-Tu.GDP + 140 ala1_tRNA + 40 ala2_tRNA + 70 arg1_tRNA + 10 argU_tRNA + 10 argW_tRNA + 30 argX_tRNA + 80 asn1_tRNA + 60 asp1_tRNA + 20 cysT_tRNA + 10 fmet_tRNA + 50 gln1_tRNA + 40 gln2_tRNA + 170 glu1_tRNA + 50 gly1_tRNA + 30 glyT_tRNA + 20 glyU_tRNA + 3440 H+ + 20 hisR_tRNA + 120 ile1_tRNA + 80 leu1_tRNA + 20 leu2_tRNA + 40 leuU_tRNA + 10 leuW_tRNA + 20 leuZ_tRNA + 20 lys1_tRNA + 30 met1_tRNA + 8650 mg2 + 50 phe1_tRNA + 3440 Phosphate + 20 pro1_tRNA + 20 pro2_tRNA + 10 proL_tRNA + 30 proM_tRNA + rib_70_elo2_b0388_10_cplx + 10 ser1_tRNA + 10 ser2_tRNA + 10 ser3_tRNA + 20 serT_tRNA + 30 serV_tRNA + 30 thr1_tRNA + 10 thr2_tRNA + 60 thr3_tRNA + 40 thrU_tRNA + 20 trpT_tRNA + 20 tyr1_tRNA + 50 val1_tRNA + 50 val2_tRNA + 50 val3_tRNA. tl_elo_b0388_10_rib2, no gene assigned.
- 173 EF-G.GTP + 14 EF-Tu.GTP.ala1-tRNA + 4 EF-Tu.GTP.ala2-tRNA + 7 EF-Tu.GTP.arg1-tRNA + EF-Tu.GTP.argU-tRNA + EF-Tu.GTP.argW-tRNA + 3 EF-Tu.GTP.argX-tRNA + 8 EF-Tu.GTP.asn1-tRNA + 6 EF-Tu.GTP.asp1-tRNA + 3 EF-Tu.GTP.cysT-tRNA + 5 EF-Tu.GTP.gln1-tRNA + 4 EF-Tu.GTP.gln2-tRNA + 17 EF-Tu.GTP.glu1-tRNA + 5 EF-Tu.GTP.gly1-tRNA + 3 EF-Tu.GTP.glyT-tRNA + 2 EF-Tu.GTP.glyU-tRNA + 2 EF-Tu.GTP.hisR-tRNA + 12 EF-Tu.GTP.ile1-tRNA + 8 EF-Tu.GTP.leu1-tRNA + 2 EF-Tu.GTP.leu2-tRNA + 4 EF-Tu.GTP.leuU-tRNA + EF-Tu.GTP.leuW-tRNA + 2 EF-Tu.GTP.leuZ-tRNA + 2 EF-Tu.GTP.lys1-tRNA + 3 EF-Tu.GTP.met1-tRNA + 5 EF-Tu.GTP.phe1-tRNA + 2 EF-Tu.GTP.pro1-tRNA + 2 EF-Tu.GTP.pro2-tRNA + EF-Tu.GTP.proL-tRNA + 3 EF-Tu.GTP.proM-tRNA + EF-Tu.GTP.ser1-tRNA + EF-Tu.GTP.ser2-tRNA + EF-Tu.GTP.ser3-tRNA + 2 EF-Tu.GTP.serT-tRNA + 3 EF-Tu.GTP.serV-tRNA + 3 EF-Tu.GTP.thr1-tRNA + EF-Tu.GTP.thr2-tRNA + 6 EF-Tu.GTP.thr3-tRNA + 4 EF-Tu.GTP.thrU-tRNA + 2 EF-Tu.GTP.trpT-tRNA + 2 EF-Tu.GTP.tyr1-tRNA + 5 EF-Tu.GTP.val1-tRNA + 5 EF-Tu.GTP.val2-tRNA + 5 EF-Tu.GTP.val3-tRNA + 865 mg2 + rib_ini_b0388_1 -> rib_70_elo1_b0388_1_cplx. tl_elo_b0388_1_rib1, no gene assigned.
- 172 H2O + rib_70_elo1_b0388_1_cplx -> 172 EF-G.GDP + 172 EF-Tu.GDP + 14 ala1_tRNA + 4 ala2_tRNA + 7 arg1_tRNA + argU_tRNA + argW_tRNA + 3 argX_tRNA + 8 asn1_tRNA + 6 asp1_tRNA + 2 cysT_tRNA + fmet_tRNA + 5 gln1_tRNA + 4 gln2_tRNA + 17 glu1_tRNA + 5 gly1_tRNA + 3 glyT_tRNA + 2 glyU_tRNA + 344 H+ + 2 hisR_tRNA + 12 ile1_tRNA + 8 leu1_tRNA + 2 leu2_tRNA + 4 leuU_tRNA + leuW_tRNA + 2 leuZ_tRNA + 2 lys1_tRNA + 3 met1_tRNA + 865 mg2 + 5 phe1_tRNA + 344 Phosphate + 2 pro1_tRNA + 2 pro2_tRNA + proL_tRNA + 3 proM_tRNA + rib_70_elo2_b0388_1_cplx + ser1_tRNA + ser2_tRNA + ser3_tRNA + 2 serT_tRNA + 3 serV_tRNA + 3 thr1_tRNA + thr2_tRNA + 6 thr3_tRNA + 4 thrU_tRNA + 2 trpT_tRNA + 2 tyr1_tRNA + 5 val1_tRNA + 5 val2_tRNA + 5 val3_tRNA. tl_elo_b0388_1_rib2, no gene assigned.
- 865 EF-G.GTP + 70 EF-Tu.GTP.ala1-tRNA + 20 EF-Tu.GTP.ala2-tRNA + 35 EF-Tu.GTP.arg1-tRNA + 5 EF-Tu.GTP.argU-tRNA + 5 EF-Tu.GTP.argW-tRNA + 15 EF-Tu.GTP.argX-tRNA + 40 EF-Tu.GTP.asn1-tRNA + 30 EF-Tu.GTP.asp1-tRNA + 15 EF-Tu.GTP.cysT-tRNA + 25 EF-Tu.GTP.gln1-tRNA + 20 EF-Tu.GTP.gln2-tRNA + 85 EF-Tu.GTP.glu1-tRNA + 25 EF-Tu.GTP.gly1-tRNA + 15 EF-Tu.GTP.glyT-tRNA + 10 EF-Tu.GTP.glyU-tRNA + 10 EF-Tu.GTP.hisR-tRNA + 60 EF-Tu.GTP.ile1-tRNA + 40 EF-Tu.GTP.leu1-tRNA + 10 EF-Tu.GTP.leu2-tRNA + 20 EF-Tu.GTP.leuU-tRNA + 5 EF-Tu.GTP.leuW-tRNA + 10 EF-Tu.GTP.leuZ-tRNA + 10 EF-Tu.GTP.lys1-tRNA + 15 EF-Tu.GTP.met1-tRNA + 25 EF-Tu.GTP.phe1-tRNA + 10 EF-Tu.GTP.pro1-tRNA + 10 EF-Tu.GTP.pro2-tRNA + 5 EF-Tu.GTP.proL-tRNA + 15 EF-Tu.GTP.proM-tRNA + 5 EF-Tu.GTP.ser1-tRNA + 5 EF-Tu.GTP.ser2-tRNA + 5 EF-Tu.GTP.ser3-tRNA + 10 EF-Tu.GTP.serT-tRNA + 15 EF-Tu.GTP.serV-tRNA + 15 EF-Tu.GTP.thr1-tRNA + 5 EF-Tu.GTP.thr2-tRNA + 30 EF-Tu.GTP.thr3-tRNA + 20 EF-Tu.GTP.thrU-tRNA + 10 EF-Tu.GTP.trpT-tRNA + 10 EF-Tu.GTP.tyr1-tRNA + 25 EF-Tu.GTP.val1-tRNA + 25 EF-Tu.GTP.val2-tRNA + 25 EF-Tu.GTP.val3-tRNA + 4325 mg2 + rib_ini_b0388_5 -> rib_70_elo1_b0388_5_cplx. tl_elo_b0388_5_rib1, no gene assigned.
- 860 H2O + rib_70_elo1_b0388_5_cplx -> 860 EF-G.GDP + 860 EF-Tu.GDP + 70 ala1_tRNA + 20 ala2_tRNA + 35 arg1_tRNA + 5 argU_tRNA + 5 argW_tRNA + 15 argX_tRNA + 40 asn1_tRNA + 30 asp1_tRNA + 10 cysT_tRNA + 5 fmet_tRNA + 25 gln1_tRNA + 20 gln2_tRNA + 85 glu1_tRNA + 25 gly1_tRNA + 15 glyT_tRNA + 10 glyU_tRNA + 1720 H+ + 10 hisR_tRNA + 60 ile1_tRNA + 40 leu1_tRNA + 10 leu2_tRNA + 20 leuU_tRNA + 5 leuW_tRNA + 10 leuZ_tRNA + 10 lys1_tRNA + 15 met1_tRNA + 4325 mg2 + 25 phe1_tRNA + 1720 Phosphate + 10 pro1_tRNA + 10 pro2_tRNA + 5 proL_tRNA + 15 proM_tRNA + rib_70_elo2_b0388_5_cplx + 5 ser1_tRNA + 5 ser2_tRNA + 5 ser3_tRNA + 10 serT_tRNA + 15 serV_tRNA + 15 thr1_tRNA + 5 thr2_tRNA + 30 thr3_tRNA + 20 thrU_tRNA + 10 trpT_tRNA + 10 tyr1_tRNA + 25 val1_tRNA + 25 val2_tRNA + 25 val3_tRNA. tl_elo_b0388_5_rib2, no gene assigned.
- 62 EF-G.GTP + 4 EF-Tu.GTP.ala1-tRNA + EF-Tu.GTP.ala2-tRNA + 2 EF-Tu.GTP.arg1-tRNA + EF-Tu.GTP.argU-tRNA + 5 EF-Tu.GTP.asp1-tRNA + 2 EF-Tu.GTP.gln1-tRNA + EF-Tu.GTP.gln2-tRNA + 6 EF-Tu.GTP.glu1-tRNA + 2 EF-Tu.GTP.glyT-tRNA + 2 EF-Tu.GTP.hisR-tRNA + 2 EF-Tu.GTP.ile1-tRNA + EF-Tu.GTP.ile2-tRNA + EF-Tu.GTP.leu2-tRNA + EF-Tu.GTP.leuU-tRNA + 7 EF-Tu.GTP.lys1-tRNA + EF-Tu.GTP.met1-tRNA + 2 EF-Tu.GTP.pro1-tRNA + 4 EF-Tu.GTP.pro2-tRNA + 3 EF-Tu.GTP.proM-tRNA + EF-Tu.GTP.ser3-tRNA + EF-Tu.GTP.serV-tRNA + 2 EF-Tu.GTP.thr1-tRNA + 3 EF-Tu.GTP.thr3-tRNA + EF-Tu.GTP.trpT-tRNA + 4 EF-Tu.GTP.tyr1-tRNA + 2 EF-Tu.GTP.val1-tRNA + 310 mg2 + rib_ini_b0389_1 -> rib_70_elo1_b0389_1_cplx. tl_elo_b0389_1_rib1, no gene assigned.
- 61 H2O + rib_70_elo1_b0389_1_cplx -> 61 EF-G.GDP + 61 EF-Tu.GDP + 4 ala1_tRNA + ala2_tRNA + 2 arg1_tRNA + argU_tRNA + 5 asp1_tRNA + fmet_tRNA + 2 gln1_tRNA + gln2_tRNA + 5 glu1_tRNA + 2 glyT_tRNA + 122 H+ + 2 hisR_tRNA + 2 ile1_tRNA + ile2_tRNA + leu2_tRNA + leuU_tRNA + 7 lys1_tRNA + met1_tRNA + 310 mg2 + 122 Phosphate + 2 pro1_tRNA + 4 pro2_tRNA + 3 proM_tRNA + rib_70_elo2_b0389_1_cplx + ser3_tRNA + serV_tRNA + 2 thr1_tRNA + 3 thr3_tRNA + trpT_tRNA + 4 tyr1_tRNA + 2 val1_tRNA. tl_elo_b0389_1_rib2, no gene assigned.
- 186 EF-G.GTP + 12 EF-Tu.GTP.ala1-tRNA + 3 EF-Tu.GTP.ala2-tRNA + 6 EF-Tu.GTP.arg1-tRNA + 3 EF-Tu.GTP.argU-tRNA + 15 EF-Tu.GTP.asp1-tRNA + 6 EF-Tu.GTP.gln1-tRNA + 3 EF-Tu.GTP.gln2-tRNA + 18 EF-Tu.GTP.glu1-tRNA + 6 EF-Tu.GTP.glyT-tRNA + 6 EF-Tu.GTP.hisR-tRNA + 6 EF-Tu.GTP.ile1-tRNA + 3 EF-Tu.GTP.ile2-tRNA + 3 EF-Tu.GTP.leu2-tRNA + 3 EF-Tu.GTP.leuU-tRNA + 21 EF-Tu.GTP.lys1-tRNA + 3 EF-Tu.GTP.met1-tRNA + 6 EF-Tu.GTP.pro1-tRNA + 12 EF-Tu.GTP.pro2-tRNA + 9 EF-Tu.GTP.proM-tRNA + 3 EF-Tu.GTP.ser3-tRNA + 3 EF-Tu.GTP.serV-tRNA + 6 EF-Tu.GTP.thr1-tRNA + 9 EF-Tu.GTP.thr3-tRNA + 3 EF-Tu.GTP.trpT-tRNA + 12 EF-Tu.GTP.tyr1-tRNA + 6 EF-Tu.GTP.val1-tRNA + 930 mg2 + rib_ini_b0389_3 -> rib_70_elo1_b0389_3_cplx. tl_elo_b0389_3_rib1, no gene assigned.
- 183 H2O + rib_70_elo1_b0389_3_cplx -> 183 EF-G.GDP + 183 EF-Tu.GDP + 12 ala1_tRNA + 3 ala2_tRNA + 6 arg1_tRNA + 3 argU_tRNA + 15 asp1_tRNA + 3 fmet_tRNA + 6 gln1_tRNA + 3 gln2_tRNA + 15 glu1_tRNA + 6 glyT_tRNA + 366 H+ + 6 hisR_tRNA + 6 ile1_tRNA + 3 ile2_tRNA + 3 leu2_tRNA + 3 leuU_tRNA + 21 lys1_tRNA + 3 met1_tRNA + 930 mg2 + 366 Phosphate + 6 pro1_tRNA + 12 pro2_tRNA + 9 proM_tRNA + rib_70_elo2_b0389_3_cplx + 3 ser3_tRNA + 3 serV_tRNA + 6 thr1_tRNA + 9 thr3_tRNA + 3 trpT_tRNA + 12 tyr1_tRNA + 6 val1_tRNA. tl_elo_b0389_3_rib2, no gene assigned.
- 2912 EF-G.GTP + 169 EF-Tu.GTP.ala1-tRNA + 26 EF-Tu.GTP.ala2-tRNA + 104 EF-Tu.GTP.arg1-tRNA + 13 EF-Tu.GTP.argX-tRNA + 104 EF-Tu.GTP.asn1-tRNA + 182 EF-Tu.GTP.asp1-tRNA + 13 EF-Tu.GTP.cysT-tRNA + 91 EF-Tu.GTP.gln1-tRNA + 78 EF-Tu.GTP.gln2-tRNA + 221 EF-Tu.GTP.glu1-tRNA + 65 EF-Tu.GTP.gly1-tRNA + 13 EF-Tu.GTP.glyT-tRNA + 52 EF-Tu.GTP.glyU-tRNA + 91 EF-Tu.GTP.hisR-tRNA + 221 EF-Tu.GTP.ile1-tRNA + 13 EF-Tu.GTP.ile2-tRNA + 182 EF-Tu.GTP.leu1-tRNA + 91 EF-Tu.GTP.leu2-tRNA + 65 EF-Tu.GTP.leuU-tRNA + 117 EF-Tu.GTP.leuZ-tRNA + 104 EF-Tu.GTP.lys1-tRNA + 78 EF-Tu.GTP.met1-tRNA + 39 EF-Tu.GTP.phe1-tRNA + 52 EF-Tu.GTP.pro1-tRNA + 39 EF-Tu.GTP.pro2-tRNA + 26 EF-Tu.GTP.proL-tRNA + 26 EF-Tu.GTP.proM-tRNA + 26 EF-Tu.GTP.ser1-tRNA + 26 EF-Tu.GTP.ser2-tRNA + 52 EF-Tu.GTP.ser3-tRNA + 26 EF-Tu.GTP.serT-tRNA + 78 EF-Tu.GTP.serV-tRNA + 26 EF-Tu.GTP.thr1-tRNA + 13 EF-Tu.GTP.thr2-tRNA + 26 EF-Tu.GTP.thr3-tRNA + 26 EF-Tu.GTP.thrU-tRNA + 13 EF-Tu.GTP.trpT-tRNA + 39 EF-Tu.GTP.tyr1-tRNA + 117 EF-Tu.GTP.val1-tRNA + 39 EF-Tu.GTP.val2-tRNA + 130 EF-Tu.GTP.val3-tRNA + 14560 mg2 + rib_ini_b0390_13 -> rib_70_elo1_b0390_13_cplx. tl_elo_b0390_13_rib1, no gene assigned.
- 2899 H2O + rib_70_elo1_b0390_13_cplx -> 2899 EF-G.GDP + 2899 EF-Tu.GDP + 169 ala1_tRNA + 26 ala2_tRNA + 104 arg1_tRNA + 13 argX_tRNA + 104 asn1_tRNA + 182 asp1_tRNA + 13 cysT_tRNA + 13 fmet_tRNA + 91 gln1_tRNA + 78 gln2_tRNA + 221 glu1_tRNA + 65 gly1_tRNA + 13 glyT_tRNA + 52 glyU_tRNA + 5798 H+ + 91 hisR_tRNA + 221 ile1_tRNA + 13 ile2_tRNA + 182 leu1_tRNA + 91 leu2_tRNA + 65 leuU_tRNA + 117 leuZ_tRNA + 104 lys1_tRNA + 78 met1_tRNA + 14560 mg2 + 39 phe1_tRNA + 5798 Phosphate + 52 pro1_tRNA + 39 pro2_tRNA + 26 proL_tRNA + 26 proM_tRNA + rib_70_elo2_b0390_13_cplx + 26 ser1_tRNA + 26 ser2_tRNA + 52 ser3_tRNA + 26 serT_tRNA + 78 serV_tRNA + 26 thr1_tRNA + 13 thr2_tRNA + 26 thr3_tRNA + 26 thrU_tRNA + 13 trpT_tRNA + 39 tyr1_tRNA + 104 val1_tRNA + 39 val2_tRNA + 130 val3_tRNA. tl_elo_b0390_13_rib2, no gene assigned.
- 224 EF-G.GTP + 13 EF-Tu.GTP.ala1-tRNA + 2 EF-Tu.GTP.ala2-tRNA + 8 EF-Tu.GTP.arg1-tRNA + EF-Tu.GTP.argX-tRNA + 8 EF-Tu.GTP.asn1-tRNA + 14 EF-Tu.GTP.asp1-tRNA + EF-Tu.GTP.cysT-tRNA + 7 EF-Tu.GTP.gln1-tRNA + 6 EF-Tu.GTP.gln2-tRNA + 17 EF-Tu.GTP.glu1-tRNA + 5 EF-Tu.GTP.gly1-tRNA + EF-Tu.GTP.glyT-tRNA + 4 EF-Tu.GTP.glyU-tRNA + 7 EF-Tu.GTP.hisR-tRNA + 17 EF-Tu.GTP.ile1-tRNA + EF-Tu.GTP.ile2-tRNA + 14 EF-Tu.GTP.leu1-tRNA + 7 EF-Tu.GTP.leu2-tRNA + 5 EF-Tu.GTP.leuU-tRNA + 9 EF-Tu.GTP.leuZ-tRNA + 8 EF-Tu.GTP.lys1-tRNA + 6 EF-Tu.GTP.met1-tRNA + 3 EF-Tu.GTP.phe1-tRNA + 4 EF-Tu.GTP.pro1-tRNA + 3 EF-Tu.GTP.pro2-tRNA + 2 EF-Tu.GTP.proL-tRNA + 2 EF-Tu.GTP.proM-tRNA + 2 EF-Tu.GTP.ser1-tRNA + 2 EF-Tu.GTP.ser2-tRNA + 4 EF-Tu.GTP.ser3-tRNA + 2 EF-Tu.GTP.serT-tRNA + 6 EF-Tu.GTP.serV-tRNA + 2 EF-Tu.GTP.thr1-tRNA + EF-Tu.GTP.thr2-tRNA + 2 EF-Tu.GTP.thr3-tRNA + 2 EF-Tu.GTP.thrU-tRNA + EF-Tu.GTP.trpT-tRNA + 3 EF-Tu.GTP.tyr1-tRNA + 9 EF-Tu.GTP.val1-tRNA + 3 EF-Tu.GTP.val2-tRNA + 10 EF-Tu.GTP.val3-tRNA + 1120 mg2 + rib_ini_b0390_1 -> rib_70_elo1_b0390_1_cplx. tl_elo_b0390_1_rib1, no gene assigned.
- 223 H2O + rib_70_elo1_b0390_1_cplx -> 223 EF-G.GDP + 223 EF-Tu.GDP + 13 ala1_tRNA + 2 ala2_tRNA + 8 arg1_tRNA + argX_tRNA + 8 asn1_tRNA + 14 asp1_tRNA + cysT_tRNA + fmet_tRNA + 7 gln1_tRNA + 6 gln2_tRNA + 17 glu1_tRNA + 5 gly1_tRNA + glyT_tRNA + 4 glyU_tRNA + 446 H+ + 7 hisR_tRNA + 17 ile1_tRNA + ile2_tRNA + 14 leu1_tRNA + 7 leu2_tRNA + 5 leuU_tRNA + 9 leuZ_tRNA + 8 lys1_tRNA + 6 met1_tRNA + 1120 mg2 + 3 phe1_tRNA + 446 Phosphate + 4 pro1_tRNA + 3 pro2_tRNA + 2 proL_tRNA + 2 proM_tRNA + rib_70_elo2_b0390_1_cplx + 2 ser1_tRNA + 2 ser2_tRNA + 4 ser3_tRNA + 2 serT_tRNA + 6 serV_tRNA + 2 thr1_tRNA + thr2_tRNA + 2 thr3_tRNA + 2 thrU_tRNA + trpT_tRNA + 3 tyr1_tRNA + 8 val1_tRNA + 3 val2_tRNA + 10 val3_tRNA. tl_elo_b0390_1_rib2, no gene assigned.
- 1344 EF-G.GTP + 78 EF-Tu.GTP.ala1-tRNA + 12 EF-Tu.GTP.ala2-tRNA + 48 EF-Tu.GTP.arg1-tRNA + 6 EF-Tu.GTP.argX-tRNA + 48 EF-Tu.GTP.asn1-tRNA + 84 EF-Tu.GTP.asp1-tRNA + 6 EF-Tu.GTP.cysT-tRNA + 42 EF-Tu.GTP.gln1-tRNA + 36 EF-Tu.GTP.gln2-tRNA + 102 EF-Tu.GTP.glu1-tRNA + 30 EF-Tu.GTP.gly1-tRNA + 6 EF-Tu.GTP.glyT-tRNA + 24 EF-Tu.GTP.glyU-tRNA + 42 EF-Tu.GTP.hisR-tRNA + 102 EF-Tu.GTP.ile1-tRNA + 6 EF-Tu.GTP.ile2-tRNA + 84 EF-Tu.GTP.leu1-tRNA + 42 EF-Tu.GTP.leu2-tRNA + 30 EF-Tu.GTP.leuU-tRNA + 54 EF-Tu.GTP.leuZ-tRNA + 48 EF-Tu.GTP.lys1-tRNA + 36 EF-Tu.GTP.met1-tRNA + 18 EF-Tu.GTP.phe1-tRNA + 24 EF-Tu.GTP.pro1-tRNA + 18 EF-Tu.GTP.pro2-tRNA + 12 EF-Tu.GTP.proL-tRNA + 12 EF-Tu.GTP.proM-tRNA + 12 EF-Tu.GTP.ser1-tRNA + 12 EF-Tu.GTP.ser2-tRNA + 24 EF-Tu.GTP.ser3-tRNA + 12 EF-Tu.GTP.serT-tRNA + 36 EF-Tu.GTP.serV-tRNA + 12 EF-Tu.GTP.thr1-tRNA + 6 EF-Tu.GTP.thr2-tRNA + 12 EF-Tu.GTP.thr3-tRNA + 12 EF-Tu.GTP.thrU-tRNA + 6 EF-Tu.GTP.trpT-tRNA + 18 EF-Tu.GTP.tyr1-tRNA + 54 EF-Tu.GTP.val1-tRNA + 18 EF-Tu.GTP.val2-tRNA + 60 EF-Tu.GTP.val3-tRNA + 6720 mg2 + rib_ini_b0390_6 -> rib_70_elo1_b0390_6_cplx. tl_elo_b0390_6_rib1, no gene assigned.
- 1338 H2O + rib_70_elo1_b0390_6_cplx -> 1338 EF-G.GDP + 1338 EF-Tu.GDP + 78 ala1_tRNA + 12 ala2_tRNA + 48 arg1_tRNA + 6 argX_tRNA + 48 asn1_tRNA + 84 asp1_tRNA + 6 cysT_tRNA + 6 fmet_tRNA + 42 gln1_tRNA + 36 gln2_tRNA + 102 glu1_tRNA + 30 gly1_tRNA + 6 glyT_tRNA + 24 glyU_tRNA + 2676 H+ + 42 hisR_tRNA + 102 ile1_tRNA + 6 ile2_tRNA + 84 leu1_tRNA + 42 leu2_tRNA + 30 leuU_tRNA + 54 leuZ_tRNA + 48 lys1_tRNA + 36 met1_tRNA + 6720 mg2 + 18 phe1_tRNA + 2676 Phosphate + 24 pro1_tRNA + 18 pro2_tRNA + 12 proL_tRNA + 12 proM_tRNA + rib_70_elo2_b0390_6_cplx + 12 ser1_tRNA + 12 ser2_tRNA + 24 ser3_tRNA + 12 serT_tRNA + 36 serV_tRNA + 12 thr1_tRNA + 6 thr2_tRNA + 12 thr3_tRNA + 12 thrU_tRNA + 6 trpT_tRNA + 18 tyr1_tRNA + 48 val1_tRNA + 18 val2_tRNA + 60 val3_tRNA. tl_elo_b0390_6_rib2, no gene assigned.
- 5117 EF-G.GTP + 442 EF-Tu.GTP.ala1-tRNA + 51 EF-Tu.GTP.ala2-tRNA + 255 EF-Tu.GTP.arg1-tRNA + 17 EF-Tu.GTP.argW-tRNA + 85 EF-Tu.GTP.argX-tRNA + 170 EF-Tu.GTP.asn1-tRNA + 289 EF-Tu.GTP.asp1-tRNA + 102 EF-Tu.GTP.cysT-tRNA + 136 EF-Tu.GTP.gln1-tRNA + 68 EF-Tu.GTP.gln2-tRNA + 340 EF-Tu.GTP.glu1-tRNA + 459 EF-Tu.GTP.gly1-tRNA + 102 EF-Tu.GTP.glyT-tRNA + 102 EF-Tu.GTP.glyU-tRNA + 102 EF-Tu.GTP.hisR-tRNA + 272 EF-Tu.GTP.ile1-tRNA + 17 EF-Tu.GTP.ile2-tRNA + 204 EF-Tu.GTP.leu1-tRNA + 102 EF-Tu.GTP.leu2-tRNA + 34 EF-Tu.GTP.leuU-tRNA + 17 EF-Tu.GTP.leuW-tRNA + 68 EF-Tu.GTP.leuZ-tRNA + 153 EF-Tu.GTP.lys1-tRNA + 85 EF-Tu.GTP.met1-tRNA + 119 EF-Tu.GTP.phe1-tRNA + 102 EF-Tu.GTP.pro1-tRNA + 51 EF-Tu.GTP.pro2-tRNA + 17 EF-Tu.GTP.proL-tRNA + 34 EF-Tu.GTP.proM-tRNA + 17 EF-Tu.GTP.ser1-tRNA + 51 EF-Tu.GTP.ser3-tRNA + 51 EF-Tu.GTP.serT-tRNA + 102 EF-Tu.GTP.serV-tRNA + 68 EF-Tu.GTP.thr1-tRNA + 34 EF-Tu.GTP.thr2-tRNA + 187 EF-Tu.GTP.thr3-tRNA + 85 EF-Tu.GTP.trpT-tRNA + 136 EF-Tu.GTP.tyr1-tRNA + 255 EF-Tu.GTP.val1-tRNA + 68 EF-Tu.GTP.val2-tRNA + 68 EF-Tu.GTP.val3-tRNA + 25585 mg2 + rib_ini_b0394_17 -> rib_70_elo1_b0394_17_cplx. tl_elo_b0394_17_rib1, no gene assigned.
- 5100 H2O + rib_70_elo1_b0394_17_cplx -> 5100 EF-G.GDP + 5100 EF-Tu.GDP + 442 ala1_tRNA + 51 ala2_tRNA + 255 arg1_tRNA + 17 argW_tRNA + 85 argX_tRNA + 170 asn1_tRNA + 289 asp1_tRNA + 102 cysT_tRNA + 17 fmet_tRNA + 136 gln1_tRNA + 68 gln2_tRNA + 323 glu1_tRNA + 459 gly1_tRNA + 102 glyT_tRNA + 102 glyU_tRNA + 10200 H+ + 102 hisR_tRNA + 272 ile1_tRNA + 17 ile2_tRNA + 204 leu1_tRNA + 102 leu2_tRNA + 34 leuU_tRNA + 17 leuW_tRNA + 68 leuZ_tRNA + 153 lys1_tRNA + 85 met1_tRNA + 25585 mg2 + 119 phe1_tRNA + 10200 Phosphate + 102 pro1_tRNA + 51 pro2_tRNA + 17 proL_tRNA + 34 proM_tRNA + rib_70_elo2_b0394_17_cplx + 17 ser1_tRNA + 51 ser3_tRNA + 51 serT_tRNA + 102 serV_tRNA + 68 thr1_tRNA + 34 thr2_tRNA + 187 thr3_tRNA + 85 trpT_tRNA + 136 tyr1_tRNA + 255 val1_tRNA + 68 val2_tRNA + 68 val3_tRNA. tl_elo_b0394_17_rib2, no gene assigned.
- 301 EF-G.GTP + 26 EF-Tu.GTP.ala1-tRNA + 3 EF-Tu.GTP.ala2-tRNA + 15 EF-Tu.GTP.arg1-tRNA + EF-Tu.GTP.argW-tRNA + 5 EF-Tu.GTP.argX-tRNA + 10 EF-Tu.GTP.asn1-tRNA + 17 EF-Tu.GTP.asp1-tRNA + 6 EF-Tu.GTP.cysT-tRNA + 8 EF-Tu.GTP.gln1-tRNA + 4 EF-Tu.GTP.gln2-tRNA + 20 EF-Tu.GTP.glu1-tRNA + 27 EF-Tu.GTP.gly1-tRNA + 6 EF-Tu.GTP.glyT-tRNA + 6 EF-Tu.GTP.glyU-tRNA + 6 EF-Tu.GTP.hisR-tRNA + 16 EF-Tu.GTP.ile1-tRNA + EF-Tu.GTP.ile2-tRNA + 12 EF-Tu.GTP.leu1-tRNA + 6 EF-Tu.GTP.leu2-tRNA + 2 EF-Tu.GTP.leuU-tRNA + EF-Tu.GTP.leuW-tRNA + 4 EF-Tu.GTP.leuZ-tRNA + 9 EF-Tu.GTP.lys1-tRNA + 5 EF-Tu.GTP.met1-tRNA + 7 EF-Tu.GTP.phe1-tRNA + 6 EF-Tu.GTP.pro1-tRNA + 3 EF-Tu.GTP.pro2-tRNA + EF-Tu.GTP.proL-tRNA + 2 EF-Tu.GTP.proM-tRNA + EF-Tu.GTP.ser1-tRNA + 3 EF-Tu.GTP.ser3-tRNA + 3 EF-Tu.GTP.serT-tRNA + 6 EF-Tu.GTP.serV-tRNA + 4 EF-Tu.GTP.thr1-tRNA + 2 EF-Tu.GTP.thr2-tRNA + 11 EF-Tu.GTP.thr3-tRNA + 5 EF-Tu.GTP.trpT-tRNA + 8 EF-Tu.GTP.tyr1-tRNA + 15 EF-Tu.GTP.val1-tRNA + 4 EF-Tu.GTP.val2-tRNA + 4 EF-Tu.GTP.val3-tRNA + 1505 mg2 + rib_ini_b0394_1 -> rib_70_elo1_b0394_1_cplx. tl_elo_b0394_1_rib1, no gene assigned.
- 300 H2O + rib_70_elo1_b0394_1_cplx -> 300 EF-G.GDP + 300 EF-Tu.GDP + 26 ala1_tRNA + 3 ala2_tRNA + 15 arg1_tRNA + argW_tRNA + 5 argX_tRNA + 10 asn1_tRNA + 17 asp1_tRNA + 6 cysT_tRNA + fmet_tRNA + 8 gln1_tRNA + 4 gln2_tRNA + 19 glu1_tRNA + 27 gly1_tRNA + 6 glyT_tRNA + 6 glyU_tRNA + 600 H+ + 6 hisR_tRNA + 16 ile1_tRNA + ile2_tRNA + 12 leu1_tRNA + 6 leu2_tRNA + 2 leuU_tRNA + leuW_tRNA + 4 leuZ_tRNA + 9 lys1_tRNA + 5 met1_tRNA + 1505 mg2 + 7 phe1_tRNA + 600 Phosphate + 6 pro1_tRNA + 3 pro2_tRNA + proL_tRNA + 2 proM_tRNA + rib_70_elo2_b0394_1_cplx + ser1_tRNA + 3 ser3_tRNA + 3 serT_tRNA + 6 serV_tRNA + 4 thr1_tRNA + 2 thr2_tRNA + 11 thr3_tRNA + 5 trpT_tRNA + 8 tyr1_tRNA + 15 val1_tRNA + 4 val2_tRNA + 4 val3_tRNA. tl_elo_b0394_1_rib2, no gene assigned.
- 2408 EF-G.GTP + 208 EF-Tu.GTP.ala1-tRNA + 24 EF-Tu.GTP.ala2-tRNA + 120 EF-Tu.GTP.arg1-tRNA + 8 EF-Tu.GTP.argW-tRNA + 40 EF-Tu.GTP.argX-tRNA + 80 EF-Tu.GTP.asn1-tRNA + 136 EF-Tu.GTP.asp1-tRNA + 48 EF-Tu.GTP.cysT-tRNA + 64 EF-Tu.GTP.gln1-tRNA + 32 EF-Tu.GTP.gln2-tRNA + 160 EF-Tu.GTP.glu1-tRNA + 216 EF-Tu.GTP.gly1-tRNA + 48 EF-Tu.GTP.glyT-tRNA + 48 EF-Tu.GTP.glyU-tRNA + 48 EF-Tu.GTP.hisR-tRNA + 128 EF-Tu.GTP.ile1-tRNA + 8 EF-Tu.GTP.ile2-tRNA + 96 EF-Tu.GTP.leu1-tRNA + 48 EF-Tu.GTP.leu2-tRNA + 16 EF-Tu.GTP.leuU-tRNA + 8 EF-Tu.GTP.leuW-tRNA + 32 EF-Tu.GTP.leuZ-tRNA + 72 EF-Tu.GTP.lys1-tRNA + 40 EF-Tu.GTP.met1-tRNA + 56 EF-Tu.GTP.phe1-tRNA + 48 EF-Tu.GTP.pro1-tRNA + 24 EF-Tu.GTP.pro2-tRNA + 8 EF-Tu.GTP.proL-tRNA + 16 EF-Tu.GTP.proM-tRNA + 8 EF-Tu.GTP.ser1-tRNA + 24 EF-Tu.GTP.ser3-tRNA + 24 EF-Tu.GTP.serT-tRNA + 48 EF-Tu.GTP.serV-tRNA + 32 EF-Tu.GTP.thr1-tRNA + 16 EF-Tu.GTP.thr2-tRNA + 88 EF-Tu.GTP.thr3-tRNA + 40 EF-Tu.GTP.trpT-tRNA + 64 EF-Tu.GTP.tyr1-tRNA + 120 EF-Tu.GTP.val1-tRNA + 32 EF-Tu.GTP.val2-tRNA + 32 EF-Tu.GTP.val3-tRNA + 12040 mg2 + rib_ini_b0394_8 -> rib_70_elo1_b0394_8_cplx. tl_elo_b0394_8_rib1, no gene assigned.
- 2400 H2O + rib_70_elo1_b0394_8_cplx -> 2400 EF-G.GDP + 2400 EF-Tu.GDP + 208 ala1_tRNA + 24 ala2_tRNA + 120 arg1_tRNA + 8 argW_tRNA + 40 argX_tRNA + 80 asn1_tRNA + 136 asp1_tRNA + 48 cysT_tRNA + 8 fmet_tRNA + 64 gln1_tRNA + 32 gln2_tRNA + 152 glu1_tRNA + 216 gly1_tRNA + 48 glyT_tRNA + 48 glyU_tRNA + 4800 H+ + 48 hisR_tRNA + 128 ile1_tRNA + 8 ile2_tRNA + 96 leu1_tRNA + 48 leu2_tRNA + 16 leuU_tRNA + 8 leuW_tRNA + 32 leuZ_tRNA + 72 lys1_tRNA + 40 met1_tRNA + 12040 mg2 + 56 phe1_tRNA + 4800 Phosphate + 48 pro1_tRNA + 24 pro2_tRNA + 8 proL_tRNA + 16 proM_tRNA + rib_70_elo2_b0394_8_cplx + 8 ser1_tRNA + 24 ser3_tRNA + 24 serT_tRNA + 48 serV_tRNA + 32 thr1_tRNA + 16 thr2_tRNA + 88 thr3_tRNA + 40 trpT_tRNA + 64 tyr1_tRNA + 120 val1_tRNA + 32 val2_tRNA + 32 val3_tRNA. tl_elo_b0394_8_rib2, no gene assigned.
- 5256 EF-G.GTP + 612 EF-Tu.GTP.ala1-tRNA + 72 EF-Tu.GTP.ala2-tRNA + 156 EF-Tu.GTP.arg1-tRNA + 12 EF-Tu.GTP.argU-tRNA + 108 EF-Tu.GTP.asn1-tRNA + 120 EF-Tu.GTP.asp1-tRNA + 60 EF-Tu.GTP.cysT-tRNA + 96 EF-Tu.GTP.gln1-tRNA + 36 EF-Tu.GTP.gln2-tRNA + 72 EF-Tu.GTP.glu1-tRNA + 432 EF-Tu.GTP.gly1-tRNA + 48 EF-Tu.GTP.glyU-tRNA + 72 EF-Tu.GTP.hisR-tRNA + 384 EF-Tu.GTP.ile1-tRNA + 492 EF-Tu.GTP.leu1-tRNA + 12 EF-Tu.GTP.leu2-tRNA + 120 EF-Tu.GTP.leuU-tRNA + 108 EF-Tu.GTP.leuZ-tRNA + 60 EF-Tu.GTP.lys1-tRNA + 108 EF-Tu.GTP.met1-tRNA + 312 EF-Tu.GTP.phe1-tRNA + 192 EF-Tu.GTP.pro1-tRNA + 12 EF-Tu.GTP.pro2-tRNA + 36 EF-Tu.GTP.proM-tRNA + 72 EF-Tu.GTP.ser1-tRNA + 96 EF-Tu.GTP.ser2-tRNA + 60 EF-Tu.GTP.ser3-tRNA + 24 EF-Tu.GTP.serT-tRNA + 132 EF-Tu.GTP.serV-tRNA + 132 EF-Tu.GTP.thr1-tRNA + 48 EF-Tu.GTP.thr2-tRNA + 108 EF-Tu.GTP.thr3-tRNA + 48 EF-Tu.GTP.thrU-tRNA + 96 EF-Tu.GTP.trpT-tRNA + 144 EF-Tu.GTP.tyr1-tRNA + 240 EF-Tu.GTP.val1-tRNA + 108 EF-Tu.GTP.val2-tRNA + 216 EF-Tu.GTP.val3-tRNA + 26280 mg2 + rib_ini_b0401_12 -> rib_70_elo1_b0401_12_cplx. tl_elo_b0401_12_rib1, no gene assigned.
- 5244 H2O + rib_70_elo1_b0401_12_cplx -> 5244 EF-G.GDP + 5244 EF-Tu.GDP + 612 ala1_tRNA + 72 ala2_tRNA + 156 arg1_tRNA + 12 argU_tRNA + 108 asn1_tRNA + 120 asp1_tRNA + 60 cysT_tRNA + 12 fmet_tRNA + 96 gln1_tRNA + 36 gln2_tRNA + 72 glu1_tRNA + 432 gly1_tRNA + 48 glyU_tRNA + 10488 H+ + 60 hisR_tRNA + 384 ile1_tRNA + 492 leu1_tRNA + 12 leu2_tRNA + 120 leuU_tRNA + 108 leuZ_tRNA + 60 lys1_tRNA + 108 met1_tRNA + 26280 mg2 + 312 phe1_tRNA + 10488 Phosphate + 192 pro1_tRNA + 12 pro2_tRNA + 36 proM_tRNA + rib_70_elo2_b0401_12_cplx + 72 ser1_tRNA + 96 ser2_tRNA + 60 ser3_tRNA + 24 serT_tRNA + 132 serV_tRNA + 132 thr1_tRNA + 48 thr2_tRNA + 108 thr3_tRNA + 48 thrU_tRNA + 96 trpT_tRNA + 144 tyr1_tRNA + 240 val1_tRNA + 108 val2_tRNA + 216 val3_tRNA. tl_elo_b0401_12_rib2, no gene assigned.
- 438 EF-G.GTP + 51 EF-Tu.GTP.ala1-tRNA + 6 EF-Tu.GTP.ala2-tRNA + 13 EF-Tu.GTP.arg1-tRNA + EF-Tu.GTP.argU-tRNA + 9 EF-Tu.GTP.asn1-tRNA + 10 EF-Tu.GTP.asp1-tRNA + 5 EF-Tu.GTP.cysT-tRNA + 8 EF-Tu.GTP.gln1-tRNA + 3 EF-Tu.GTP.gln2-tRNA + 6 EF-Tu.GTP.glu1-tRNA + 36 EF-Tu.GTP.gly1-tRNA + 4 EF-Tu.GTP.glyU-tRNA + 6 EF-Tu.GTP.hisR-tRNA + 32 EF-Tu.GTP.ile1-tRNA + 41 EF-Tu.GTP.leu1-tRNA + EF-Tu.GTP.leu2-tRNA + 10 EF-Tu.GTP.leuU-tRNA + 9 EF-Tu.GTP.leuZ-tRNA + 5 EF-Tu.GTP.lys1-tRNA + 9 EF-Tu.GTP.met1-tRNA + 26 EF-Tu.GTP.phe1-tRNA + 16 EF-Tu.GTP.pro1-tRNA + EF-Tu.GTP.pro2-tRNA + 3 EF-Tu.GTP.proM-tRNA + 6 EF-Tu.GTP.ser1-tRNA + 8 EF-Tu.GTP.ser2-tRNA + 5 EF-Tu.GTP.ser3-tRNA + 2 EF-Tu.GTP.serT-tRNA + 11 EF-Tu.GTP.serV-tRNA + 11 EF-Tu.GTP.thr1-tRNA + 4 EF-Tu.GTP.thr2-tRNA + 9 EF-Tu.GTP.thr3-tRNA + 4 EF-Tu.GTP.thrU-tRNA + 8 EF-Tu.GTP.trpT-tRNA + 12 EF-Tu.GTP.tyr1-tRNA + 20 EF-Tu.GTP.val1-tRNA + 9 EF-Tu.GTP.val2-tRNA + 18 EF-Tu.GTP.val3-tRNA + 2190 mg2 + rib_ini_b0401_1 -> rib_70_elo1_b0401_1_cplx. tl_elo_b0401_1_rib1, no gene assigned.
- 437 H2O + rib_70_elo1_b0401_1_cplx -> 437 EF-G.GDP + 437 EF-Tu.GDP + 51 ala1_tRNA + 6 ala2_tRNA + 13 arg1_tRNA + argU_tRNA + 9 asn1_tRNA + 10 asp1_tRNA + 5 cysT_tRNA + fmet_tRNA + 8 gln1_tRNA + 3 gln2_tRNA + 6 glu1_tRNA + 36 gly1_tRNA + 4 glyU_tRNA + 874 H+ + 5 hisR_tRNA + 32 ile1_tRNA + 41 leu1_tRNA + leu2_tRNA + 10 leuU_tRNA + 9 leuZ_tRNA + 5 lys1_tRNA + 9 met1_tRNA + 2190 mg2 + 26 phe1_tRNA + 874 Phosphate + 16 pro1_tRNA + pro2_tRNA + 3 proM_tRNA + rib_70_elo2_b0401_1_cplx + 6 ser1_tRNA + 8 ser2_tRNA + 5 ser3_tRNA + 2 serT_tRNA + 11 serV_tRNA + 11 thr1_tRNA + 4 thr2_tRNA + 9 thr3_tRNA + 4 thrU_tRNA + 8 trpT_tRNA + 12 tyr1_tRNA + 20 val1_tRNA + 9 val2_tRNA + 18 val3_tRNA. tl_elo_b0401_1_rib2, no gene assigned.
- 10950 EF-G.GTP + 1275 EF-Tu.GTP.ala1-tRNA + 150 EF-Tu.GTP.ala2-tRNA + 325 EF-Tu.GTP.arg1-tRNA + 25 EF-Tu.GTP.argU-tRNA + 225 EF-Tu.GTP.asn1-tRNA + 250 EF-Tu.GTP.asp1-tRNA + 125 EF-Tu.GTP.cysT-tRNA + 200 EF-Tu.GTP.gln1-tRNA + 75 EF-Tu.GTP.gln2-tRNA + 150 EF-Tu.GTP.glu1-tRNA + 900 EF-Tu.GTP.gly1-tRNA + 100 EF-Tu.GTP.glyU-tRNA + 150 EF-Tu.GTP.hisR-tRNA + 800 EF-Tu.GTP.ile1-tRNA + 1025 EF-Tu.GTP.leu1-tRNA + 25 EF-Tu.GTP.leu2-tRNA + 250 EF-Tu.GTP.leuU-tRNA + 225 EF-Tu.GTP.leuZ-tRNA + 125 EF-Tu.GTP.lys1-tRNA + 225 EF-Tu.GTP.met1-tRNA + 650 EF-Tu.GTP.phe1-tRNA + 400 EF-Tu.GTP.pro1-tRNA + 25 EF-Tu.GTP.pro2-tRNA + 75 EF-Tu.GTP.proM-tRNA + 150 EF-Tu.GTP.ser1-tRNA + 200 EF-Tu.GTP.ser2-tRNA + 125 EF-Tu.GTP.ser3-tRNA + 50 EF-Tu.GTP.serT-tRNA + 275 EF-Tu.GTP.serV-tRNA + 275 EF-Tu.GTP.thr1-tRNA + 100 EF-Tu.GTP.thr2-tRNA + 225 EF-Tu.GTP.thr3-tRNA + 100 EF-Tu.GTP.thrU-tRNA + 200 EF-Tu.GTP.trpT-tRNA + 300 EF-Tu.GTP.tyr1-tRNA + 500 EF-Tu.GTP.val1-tRNA + 225 EF-Tu.GTP.val2-tRNA + 450 EF-Tu.GTP.val3-tRNA + 54750 mg2 + rib_ini_b0401_25 -> rib_70_elo1_b0401_25_cplx. tl_elo_b0401_25_rib1, no gene assigned.
- 10925 H2O + rib_70_elo1_b0401_25_cplx -> 10925 EF-G.GDP + 10925 EF-Tu.GDP + 1275 ala1_tRNA + 150 ala2_tRNA + 325 arg1_tRNA + 25 argU_tRNA + 225 asn1_tRNA + 250 asp1_tRNA + 125 cysT_tRNA + 25 fmet_tRNA + 200 gln1_tRNA + 75 gln2_tRNA + 150 glu1_tRNA + 900 gly1_tRNA + 100 glyU_tRNA + 21850 H+ + 125 hisR_tRNA + 800 ile1_tRNA + 1025 leu1_tRNA + 25 leu2_tRNA + 250 leuU_tRNA + 225 leuZ_tRNA + 125 lys1_tRNA + 225 met1_tRNA + 54750 mg2 + 650 phe1_tRNA + 21850 Phosphate + 400 pro1_tRNA + 25 pro2_tRNA + 75 proM_tRNA + rib_70_elo2_b0401_25_cplx + 150 ser1_tRNA + 200 ser2_tRNA + 125 ser3_tRNA + 50 serT_tRNA + 275 serV_tRNA + 275 thr1_tRNA + 100 thr2_tRNA + 225 thr3_tRNA + 100 thrU_tRNA + 200 trpT_tRNA + 300 tyr1_tRNA + 500 val1_tRNA + 225 val2_tRNA + 450 val3_tRNA. tl_elo_b0401_25_rib2, no gene assigned.
- 5928 EF-G.GTP + 312 EF-Tu.GTP.ala1-tRNA + 208 EF-Tu.GTP.ala2-tRNA + 221 EF-Tu.GTP.arg1-tRNA + 195 EF-Tu.GTP.asn1-tRNA + 78 EF-Tu.GTP.asp1-tRNA + 26 EF-Tu.GTP.cysT-tRNA + 78 EF-Tu.GTP.gln1-tRNA + 39 EF-Tu.GTP.gln2-tRNA + 182 EF-Tu.GTP.glu1-tRNA + 481 EF-Tu.GTP.gly1-tRNA + 130 EF-Tu.GTP.glyU-tRNA + 104 EF-Tu.GTP.hisR-tRNA + 650 EF-Tu.GTP.ile1-tRNA + 26 EF-Tu.GTP.ile2-tRNA + 364 EF-Tu.GTP.leu1-tRNA + 78 EF-Tu.GTP.leu2-tRNA + 78 EF-Tu.GTP.leuU-tRNA + 26 EF-Tu.GTP.leuW-tRNA + 182 EF-Tu.GTP.lys1-tRNA + 260 EF-Tu.GTP.met1-tRNA + 416 EF-Tu.GTP.phe1-tRNA + 208 EF-Tu.GTP.pro1-tRNA + 13 EF-Tu.GTP.pro2-tRNA + 13 EF-Tu.GTP.proM-tRNA + 13 EF-Tu.GTP.ser1-tRNA + 26 EF-Tu.GTP.ser2-tRNA + 156 EF-Tu.GTP.ser3-tRNA + 13 EF-Tu.GTP.serT-tRNA + 169 EF-Tu.GTP.serV-tRNA + 156 EF-Tu.GTP.thr1-tRNA + 39 EF-Tu.GTP.thr2-tRNA + 104 EF-Tu.GTP.thr3-tRNA + 182 EF-Tu.GTP.trpT-tRNA + 182 EF-Tu.GTP.tyr1-tRNA + 351 EF-Tu.GTP.val1-tRNA + 104 EF-Tu.GTP.val2-tRNA + 65 EF-Tu.GTP.val3-tRNA + 29640 mg2 + rib_ini_b0402_13 -> rib_70_elo1_b0402_13_cplx. tl_elo_b0402_13_rib1, no gene assigned.
- 5915 H2O + rib_70_elo1_b0402_13_cplx -> 5915 EF-G.GDP + 5915 EF-Tu.GDP + 312 ala1_tRNA + 208 ala2_tRNA + 221 arg1_tRNA + 195 asn1_tRNA + 78 asp1_tRNA + 26 cysT_tRNA + 13 fmet_tRNA + 65 gln1_tRNA + 39 gln2_tRNA + 182 glu1_tRNA + 481 gly1_tRNA + 130 glyU_tRNA + 11830 H+ + 104 hisR_tRNA + 650 ile1_tRNA + 26 ile2_tRNA + 364 leu1_tRNA + 78 leu2_tRNA + 78 leuU_tRNA + 26 leuW_tRNA + 182 lys1_tRNA + 260 met1_tRNA + 29640 mg2 + 416 phe1_tRNA + 11830 Phosphate + 208 pro1_tRNA + 13 pro2_tRNA + 13 proM_tRNA + rib_70_elo2_b0402_13_cplx + 13 ser1_tRNA + 26 ser2_tRNA + 156 ser3_tRNA + 13 serT_tRNA + 169 serV_tRNA + 156 thr1_tRNA + 39 thr2_tRNA + 104 thr3_tRNA + 182 trpT_tRNA + 182 tyr1_tRNA + 351 val1_tRNA + 104 val2_tRNA + 65 val3_tRNA. tl_elo_b0402_13_rib2, no gene assigned.
- 456 EF-G.GTP + 24 EF-Tu.GTP.ala1-tRNA + 16 EF-Tu.GTP.ala2-tRNA + 17 EF-Tu.GTP.arg1-tRNA + 15 EF-Tu.GTP.asn1-tRNA + 6 EF-Tu.GTP.asp1-tRNA + 2 EF-Tu.GTP.cysT-tRNA + 6 EF-Tu.GTP.gln1-tRNA + 3 EF-Tu.GTP.gln2-tRNA + 14 EF-Tu.GTP.glu1-tRNA + 37 EF-Tu.GTP.gly1-tRNA + 10 EF-Tu.GTP.glyU-tRNA + 8 EF-Tu.GTP.hisR-tRNA + 50 EF-Tu.GTP.ile1-tRNA + 2 EF-Tu.GTP.ile2-tRNA + 28 EF-Tu.GTP.leu1-tRNA + 6 EF-Tu.GTP.leu2-tRNA + 6 EF-Tu.GTP.leuU-tRNA + 2 EF-Tu.GTP.leuW-tRNA + 14 EF-Tu.GTP.lys1-tRNA + 20 EF-Tu.GTP.met1-tRNA + 32 EF-Tu.GTP.phe1-tRNA + 16 EF-Tu.GTP.pro1-tRNA + EF-Tu.GTP.pro2-tRNA + EF-Tu.GTP.proM-tRNA + EF-Tu.GTP.ser1-tRNA + 2 EF-Tu.GTP.ser2-tRNA + 12 EF-Tu.GTP.ser3-tRNA + EF-Tu.GTP.serT-tRNA + 13 EF-Tu.GTP.serV-tRNA + 12 EF-Tu.GTP.thr1-tRNA + 3 EF-Tu.GTP.thr2-tRNA + 8 EF-Tu.GTP.thr3-tRNA + 14 EF-Tu.GTP.trpT-tRNA + 14 EF-Tu.GTP.tyr1-tRNA + 27 EF-Tu.GTP.val1-tRNA + 8 EF-Tu.GTP.val2-tRNA + 5 EF-Tu.GTP.val3-tRNA + 2280 mg2 + rib_ini_b0402_1 -> rib_70_elo1_b0402_1_cplx. tl_elo_b0402_1_rib1, no gene assigned.
- 455 H2O + rib_70_elo1_b0402_1_cplx -> 455 EF-G.GDP + 455 EF-Tu.GDP + 24 ala1_tRNA + 16 ala2_tRNA + 17 arg1_tRNA + 15 asn1_tRNA + 6 asp1_tRNA + 2 cysT_tRNA + fmet_tRNA + 5 gln1_tRNA + 3 gln2_tRNA + 14 glu1_tRNA + 37 gly1_tRNA + 10 glyU_tRNA + 910 H+ + 8 hisR_tRNA + 50 ile1_tRNA + 2 ile2_tRNA + 28 leu1_tRNA + 6 leu2_tRNA + 6 leuU_tRNA + 2 leuW_tRNA + 14 lys1_tRNA + 20 met1_tRNA + 2280 mg2 + 32 phe1_tRNA + 910 Phosphate + 16 pro1_tRNA + pro2_tRNA + proM_tRNA + rib_70_elo2_b0402_1_cplx + ser1_tRNA + 2 ser2_tRNA + 12 ser3_tRNA + serT_tRNA + 13 serV_tRNA + 12 thr1_tRNA + 3 thr2_tRNA + 8 thr3_tRNA + 14 trpT_tRNA + 14 tyr1_tRNA + 27 val1_tRNA + 8 val2_tRNA + 5 val3_tRNA. tl_elo_b0402_1_rib2, no gene assigned.
- 11856 EF-G.GTP + 624 EF-Tu.GTP.ala1-tRNA + 416 EF-Tu.GTP.ala2-tRNA + 442 EF-Tu.GTP.arg1-tRNA + 390 EF-Tu.GTP.asn1-tRNA + 156 EF-Tu.GTP.asp1-tRNA + 52 EF-Tu.GTP.cysT-tRNA + 156 EF-Tu.GTP.gln1-tRNA + 78 EF-Tu.GTP.gln2-tRNA + 364 EF-Tu.GTP.glu1-tRNA + 962 EF-Tu.GTP.gly1-tRNA + 260 EF-Tu.GTP.glyU-tRNA + 208 EF-Tu.GTP.hisR-tRNA + 1300 EF-Tu.GTP.ile1-tRNA + 52 EF-Tu.GTP.ile2-tRNA + 728 EF-Tu.GTP.leu1-tRNA + 156 EF-Tu.GTP.leu2-tRNA + 156 EF-Tu.GTP.leuU-tRNA + 52 EF-Tu.GTP.leuW-tRNA + 364 EF-Tu.GTP.lys1-tRNA + 520 EF-Tu.GTP.met1-tRNA + 832 EF-Tu.GTP.phe1-tRNA + 416 EF-Tu.GTP.pro1-tRNA + 26 EF-Tu.GTP.pro2-tRNA + 26 EF-Tu.GTP.proM-tRNA + 26 EF-Tu.GTP.ser1-tRNA + 52 EF-Tu.GTP.ser2-tRNA + 312 EF-Tu.GTP.ser3-tRNA + 26 EF-Tu.GTP.serT-tRNA + 338 EF-Tu.GTP.serV-tRNA + 312 EF-Tu.GTP.thr1-tRNA + 78 EF-Tu.GTP.thr2-tRNA + 208 EF-Tu.GTP.thr3-tRNA + 364 EF-Tu.GTP.trpT-tRNA + 364 EF-Tu.GTP.tyr1-tRNA + 702 EF-Tu.GTP.val1-tRNA + 208 EF-Tu.GTP.val2-tRNA + 130 EF-Tu.GTP.val3-tRNA + 59280 mg2 + rib_ini_b0402_26 -> rib_70_elo1_b0402_26_cplx. tl_elo_b0402_26_rib1, no gene assigned.
- 11830 H2O + rib_70_elo1_b0402_26_cplx -> 11830 EF-G.GDP + 11830 EF-Tu.GDP + 624 ala1_tRNA + 416 ala2_tRNA + 442 arg1_tRNA + 390 asn1_tRNA + 156 asp1_tRNA + 52 cysT_tRNA + 26 fmet_tRNA + 130 gln1_tRNA + 78 gln2_tRNA + 364 glu1_tRNA + 962 gly1_tRNA + 260 glyU_tRNA + 23660 H+ + 208 hisR_tRNA + 1300 ile1_tRNA + 52 ile2_tRNA + 728 leu1_tRNA + 156 leu2_tRNA + 156 leuU_tRNA + 52 leuW_tRNA + 364 lys1_tRNA + 520 met1_tRNA + 59280 mg2 + 832 phe1_tRNA + 23660 Phosphate + 416 pro1_tRNA + 26 pro2_tRNA + 26 proM_tRNA + rib_70_elo2_b0402_26_cplx + 26 ser1_tRNA + 52 ser2_tRNA + 312 ser3_tRNA + 26 serT_tRNA + 338 serV_tRNA + 312 thr1_tRNA + 78 thr2_tRNA + 208 thr3_tRNA + 364 trpT_tRNA + 364 tyr1_tRNA + 702 val1_tRNA + 208 val2_tRNA + 130 val3_tRNA. tl_elo_b0402_26_rib2, no gene assigned.
- 10268 EF-G.GTP + 629 EF-Tu.GTP.ala1-tRNA + 238 EF-Tu.GTP.ala2-tRNA + 561 EF-Tu.GTP.arg1-tRNA + 17 EF-Tu.GTP.argW-tRNA + 102 EF-Tu.GTP.argX-tRNA + 357 EF-Tu.GTP.asn1-tRNA + 765 EF-Tu.GTP.asp1-tRNA + 119 EF-Tu.GTP.cysT-tRNA + 442 EF-Tu.GTP.gln1-tRNA + 255 EF-Tu.GTP.gln2-tRNA + 459 EF-Tu.GTP.glu1-tRNA + 493 EF-Tu.GTP.gly1-tRNA + 102 EF-Tu.GTP.glyT-tRNA + 170 EF-Tu.GTP.glyU-tRNA + 374 EF-Tu.GTP.hisR-tRNA + 340 EF-Tu.GTP.ile1-tRNA + 17 EF-Tu.GTP.ile2-tRNA + 561 EF-Tu.GTP.leu1-tRNA + 102 EF-Tu.GTP.leu2-tRNA + 204 EF-Tu.GTP.leuU-tRNA + 34 EF-Tu.GTP.leuW-tRNA + 68 EF-Tu.GTP.leuZ-tRNA + 323 EF-Tu.GTP.lys1-tRNA + 255 EF-Tu.GTP.met1-tRNA + 442 EF-Tu.GTP.phe1-tRNA + 374 EF-Tu.GTP.pro1-tRNA + 85 EF-Tu.GTP.pro2-tRNA + 119 EF-Tu.GTP.proL-tRNA + 51 EF-Tu.GTP.proM-tRNA + 34 EF-Tu.GTP.ser1-tRNA + 34 EF-Tu.GTP.ser2-tRNA + 68 EF-Tu.GTP.ser3-tRNA + 51 EF-Tu.GTP.serT-tRNA + 255 EF-Tu.GTP.serV-tRNA + 119 EF-Tu.GTP.thr1-tRNA + 34 EF-Tu.GTP.thr2-tRNA + 153 EF-Tu.GTP.thr3-tRNA + 85 EF-Tu.GTP.thrU-tRNA + 374 EF-Tu.GTP.trpT-tRNA + 357 EF-Tu.GTP.tyr1-tRNA + 459 EF-Tu.GTP.val1-tRNA + 153 EF-Tu.GTP.val2-tRNA + 34 EF-Tu.GTP.val3-tRNA + 51340 mg2 + rib_ini_b0403_17 -> rib_70_elo1_b0403_17_cplx. tl_elo_b0403_17_rib1, no gene assigned.
- 10251 H2O + rib_70_elo1_b0403_17_cplx -> 10251 EF-G.GDP + 10251 EF-Tu.GDP + 629 ala1_tRNA + 238 ala2_tRNA + 561 arg1_tRNA + 17 argW_tRNA + 102 argX_tRNA + 340 asn1_tRNA + 765 asp1_tRNA + 119 cysT_tRNA + 17 fmet_tRNA + 442 gln1_tRNA + 255 gln2_tRNA + 459 glu1_tRNA + 493 gly1_tRNA + 102 glyT_tRNA + 170 glyU_tRNA + 20502 H+ + 374 hisR_tRNA + 340 ile1_tRNA + 17 ile2_tRNA + 561 leu1_tRNA + 102 leu2_tRNA + 204 leuU_tRNA + 34 leuW_tRNA + 68 leuZ_tRNA + 323 lys1_tRNA + 255 met1_tRNA + 51340 mg2 + 442 phe1_tRNA + 20502 Phosphate + 374 pro1_tRNA + 85 pro2_tRNA + 119 proL_tRNA + 51 proM_tRNA + rib_70_elo2_b0403_17_cplx + 34 ser1_tRNA + 34 ser2_tRNA + 68 ser3_tRNA + 51 serT_tRNA + 255 serV_tRNA + 119 thr1_tRNA + 34 thr2_tRNA + 153 thr3_tRNA + 85 thrU_tRNA + 374 trpT_tRNA + 357 tyr1_tRNA + 459 val1_tRNA + 153 val2_tRNA + 34 val3_tRNA. tl_elo_b0403_17_rib2, no gene assigned.
- 604 EF-G.GTP + 37 EF-Tu.GTP.ala1-tRNA + 14 EF-Tu.GTP.ala2-tRNA + 33 EF-Tu.GTP.arg1-tRNA + EF-Tu.GTP.argW-tRNA + 6 EF-Tu.GTP.argX-tRNA + 21 EF-Tu.GTP.asn1-tRNA + 45 EF-Tu.GTP.asp1-tRNA + 7 EF-Tu.GTP.cysT-tRNA + 26 EF-Tu.GTP.gln1-tRNA + 15 EF-Tu.GTP.gln2-tRNA + 27 EF-Tu.GTP.glu1-tRNA + 29 EF-Tu.GTP.gly1-tRNA + 6 EF-Tu.GTP.glyT-tRNA + 10 EF-Tu.GTP.glyU-tRNA + 22 EF-Tu.GTP.hisR-tRNA + 20 EF-Tu.GTP.ile1-tRNA + EF-Tu.GTP.ile2-tRNA + 33 EF-Tu.GTP.leu1-tRNA + 6 EF-Tu.GTP.leu2-tRNA + 12 EF-Tu.GTP.leuU-tRNA + 2 EF-Tu.GTP.leuW-tRNA + 4 EF-Tu.GTP.leuZ-tRNA + 19 EF-Tu.GTP.lys1-tRNA + 15 EF-Tu.GTP.met1-tRNA + 26 EF-Tu.GTP.phe1-tRNA + 22 EF-Tu.GTP.pro1-tRNA + 5 EF-Tu.GTP.pro2-tRNA + 7 EF-Tu.GTP.proL-tRNA + 3 EF-Tu.GTP.proM-tRNA + 2 EF-Tu.GTP.ser1-tRNA + 2 EF-Tu.GTP.ser2-tRNA + 4 EF-Tu.GTP.ser3-tRNA + 3 EF-Tu.GTP.serT-tRNA + 15 EF-Tu.GTP.serV-tRNA + 7 EF-Tu.GTP.thr1-tRNA + 2 EF-Tu.GTP.thr2-tRNA + 9 EF-Tu.GTP.thr3-tRNA + 5 EF-Tu.GTP.thrU-tRNA + 22 EF-Tu.GTP.trpT-tRNA + 21 EF-Tu.GTP.tyr1-tRNA + 27 EF-Tu.GTP.val1-tRNA + 9 EF-Tu.GTP.val2-tRNA + 2 EF-Tu.GTP.val3-tRNA + 3020 mg2 + rib_ini_b0403_1 -> rib_70_elo1_b0403_1_cplx. tl_elo_b0403_1_rib1, no gene assigned.
- 603 H2O + rib_70_elo1_b0403_1_cplx -> 603 EF-G.GDP + 603 EF-Tu.GDP + 37 ala1_tRNA + 14 ala2_tRNA + 33 arg1_tRNA + argW_tRNA + 6 argX_tRNA + 20 asn1_tRNA + 45 asp1_tRNA + 7 cysT_tRNA + fmet_tRNA + 26 gln1_tRNA + 15 gln2_tRNA + 27 glu1_tRNA + 29 gly1_tRNA + 6 glyT_tRNA + 10 glyU_tRNA + 1206 H+ + 22 hisR_tRNA + 20 ile1_tRNA + ile2_tRNA + 33 leu1_tRNA + 6 leu2_tRNA + 12 leuU_tRNA + 2 leuW_tRNA + 4 leuZ_tRNA + 19 lys1_tRNA + 15 met1_tRNA + 3020 mg2 + 26 phe1_tRNA + 1206 Phosphate + 22 pro1_tRNA + 5 pro2_tRNA + 7 proL_tRNA + 3 proM_tRNA + rib_70_elo2_b0403_1_cplx + 2 ser1_tRNA + 2 ser2_tRNA + 4 ser3_tRNA + 3 serT_tRNA + 15 serV_tRNA + 7 thr1_tRNA + 2 thr2_tRNA + 9 thr3_tRNA + 5 thrU_tRNA + 22 trpT_tRNA + 21 tyr1_tRNA + 27 val1_tRNA + 9 val2_tRNA + 2 val3_tRNA. tl_elo_b0403_1_rib2, no gene assigned.